Fatty acid elongation in Lacticaseibacillus paracasei
Subsystem of Lactobacillus paracasei strain TK1501 (Tjmoutinho/Lactobacillus), a genome-scale metabolic model of Lacticaseibacillus paracasei. It holds 6 reactions and 1 gene.
The model file names no subsystems; reactions are grouped by the subsystem or pathway that their identifiers have in BiGG, VMH, KEGG or MetaCyc, so a group may be only a fragment of its pathway.

1. Hexanoyl-CoA:acetyl-CoA C-acyltransferase (rxn03248_c), EC 2.3.1.16
   Acetyl-CoA + Hexanoyl-CoA ⇌ CoA + 3-Oxooctanoyl-CoA  (cytosol)
   Genes: 1597_._127_._peg_._1799

2. Octanoyl-CoA:acetyl-CoA C-acyltransferase (rxn02680_c), EC 2.3.1.16
   Acetyl-CoA + Octanoyl-CoA ⇌ CoA + 3-Oxodecanoyl-CoA  (cytosol)
   Genes: 1597_._127_._peg_._1799

3. myristoyl-CoA:acetylCoA C-myristoyltransferase (rxn02804_c), EC 2.3.1.155, 2.3.1.16
   Acetyl-CoA + Myristoyl-CoA ⇌ CoA + 3-Oxopalmitoyl-CoA  (cytosol)
   Genes: 1597_._127_._peg_._1799

4. Decanoyl-CoA:acetyl-CoA C-acyltransferase (rxn03243_c), EC 2.3.1.16
   Acetyl-CoA + Decanoyl-CoA ⇌ CoA + 3-Oxododecanoyl-CoA  (cytosol)
   Genes: 1597_._127_._peg_._1799

5. butanoyl-CoA:acetyl-CoA C-butanoyltransferase (rxn00874_c), EC 2.3.1.16, 2.3.1.9
   Acetyl-CoA + Butyryl-CoA ⇌ CoA + 3-Oxohexanoyl-CoA  (cytosol)
   Genes: 1597_._127_._peg_._1799 or 1597_._127_._peg_._1799

6. Lauroyl-CoA:acetyl-CoA C-acyltransferase (rxn06510_c), EC 2.3.1.16
   Acetyl-CoA + Lauroyl-CoA ⇌ CoA + 3-Oxotetradecanoyl-CoA  (cytosol)
   Genes: 1597_._127_._peg_._1799